Exchange and demand reactions in an organism or community that the file does not name
Subsystem of model (aimeepotter/Gc_GENRE_2022), a genome-scale metabolic model of an organism or community that the file does not name. It holds 50 reactions.

Boundary reactions, cytosol, leaves the system: Biomass: total; 4-hydroxy-5-methyl-3-2H-furanone.

Boundary reactions, extracellular, both ways: Acetate; D-Lactate; Nitrous-oxide; Nitrite.

Boundary reactions, extracellular, enters the system: Adenine; D-Alanine; L-Alanine; L-Arginine; L-Asparagine; Calcium; Chloride; Co2; Cu2; L-Cysteine; Fe3; D-Glucose; L-Glutamine; L-Glutamate; Glycine; Guanine; Hemoglobin; L-Histidine; L-Isoleucine; potassium; L-Leucine; L-Lysine; L-Methionine; magnesium; Mn2; Molybdate-MoO4; O2; L-Phenylalanine; Phosphate; L-Proline; L-Serine; Sulfate; Thiamin; L-Threonine; L-Tryptophan; L-Tyrosine; Uracil; L-Valine; Xanthine; Zinc.

Boundary reactions, extracellular, leaves the system: CO2; Glycolate; H2O; Hemoglobin residue.